One subsystem of AGORA2 Bacteroides fragilis CL05T00C42, a genome-scale metabolic model of Bacteroides fragilis CL05T00C42, version 2.01: 4 reactions and 8 genes.

reaction | equation | compartment | EC | gene rule | PMID
Oxaloacetate Decarboxylase | proton + Oxaloacetate => Carbon dioxide + Pyruvate | cytosol | 1.1.1.38, 1.1.1.40, 4.1.1.-, 4.1.1.3 | HMPREF1079_RS05610 or (HMPREF1079_RS19995 or HMPREF1079_RS05605) or (HMPREF1079_RS16385 or HMPREF1079_RS05600 or HMPREF1079_RS07085) | -
ATP:(R)-Glycerate 3-Phosphotransferase Ec:2.7.1.31 | ATP + D-glycerate => 3-Phospho-D-glycerate + ADP + proton | cytosol | 2.7.1.31 | HMPREF1079_RS08855 | -
Isocitrate:NADP+ Oxidoreductase (Decarboxylating) Ec:1.1.1.42 | Isocitrate + Nicotinamide adenine dinucleotide phosphate <=> oxalatosuccinate(3-) + proton + Nicotinamide adenine dinucleotide phosphate - reduced | cytosol | 1.1.1.42 | HMPREF1079_RS09545 | -
Oxalosuccinate:NADP+ Oxidoreductase (Decarboxylating) Ec:1.1.1.42 | oxalatosuccinate(3-) + proton => 2-Oxoglutarate + Carbon dioxide | cytosol | 1.1.1.42 | HMPREF1079_RS09545 | -

Genes: HMPREF1079_RS05610, HMPREF1079_RS19995, HMPREF1079_RS05605, HMPREF1079_RS16385, HMPREF1079_RS05600, HMPREF1079_RS07085, HMPREF1079_RS09545, HMPREF1079_RS08855

Subsystem: Unassigned